490.6 (emmamglass/PATHGENN): Histidine metabolism
Organism: Neisseria sicca
10 reactions and 13 genes.
The model file names no subsystems; reactions are grouped by the subsystem or pathway that their identifiers have in BiGG, VMH, KEGG or MetaCyc, so a group may be only a fragment of its pathway.
The model names genes by KEGG entries, such as nsi:A6J88_06980. These are probably homologs, not this organism's own genes.

1. Histidinol dehydrogenase, EC 1.1.1.23
   L-Histidinol + NAD <-> NADH + H+ + L-Histidinal  (cytosol)
   Genes: nsi:A6J88_06980

2. Histidinal dehydrogenase, EC 1.1.1.23
   L-Histidinal + H2O + NAD <-> L-Histidine + NADH + 2 H+  (cytosol)
   Genes: nsi:A6J88_06980

3. Imidazole acetaldehyde:NAD+ oxidoreductase, EC 1.2.1.3
   Imidazole acetaldehyde + H2O + NAD <-> 4-Imidazoleacetate + NADH + 2 H+  (cytosol)
   Genes: nsi:A6J88_06175

4. Phosphoribosyladenosine Triphosphate:Pyrophosphate Phosphoribosyltransferase, EC 2.4.2.17
   ATP + PRPP -> PPi + H+ + Phosphoribosyl-ATP  (cytosol)
   Genes: nsi:A6J88_06990 or nsi:A6J88_09625

5. Phosphoribosyl-Atp Pyrophosphatase, EC 3.6.1.31
   Phosphoribosyl-ATP + H2O -> Phosphoribosyl-AMP + PPi + 2 H+  (cytosol)
   Genes: vff:VITFI_CDS0187 or nsi:A6J88_13220

6. 1-(5-phospho-D-ribosyl)-AMP 1,6-hydrolase, EC 3.5.4.19
   H2O + Phosphoribosyl-AMP <-> phosphoribosylformiminoaicar-phosphate  (cytosol)
   Genes: vff:VITFI_CDS0187 or nsi:A6J88_13225

7. 1-(5-Phosphoribosyl)-5-[(5-Phosphoribosylamino)Methylideneamino]Imidazole-4-Carboxamide Ketol-Isomerase, EC 5.3.1.16
   phosphoribosylformiminoaicar-phosphate <-> phosphoribulosylformimino-AICAR-phosphate  (cytosol)
   Genes: nsi:A6J88_13240

8. GLUTAMIDOTRANS-RXN, EC 2.4.2.-, 4.1.3.-, 4.3.2.10
   phosphoribulosylformimino-AICAR-phosphate + L-Glutamine -> D-erythro-imidazol-glycerol-phosphate + L-Glutamate + H+ + AICAR  (cytosol)
   Genes: nsi:A6J88_13230 or nsi:A6J88_13245 or rsy:RSUY_05230

9. 5-Amino-2-oxopentanoate:2-oxoglutarate aminotransferase, EC 2.6.1.9
   L-Glutamate + imidazole acetol-phosphate <-> L-histidinol-phosphate + 2-Oxoglutarate  (cytosol)
   Genes: nsi:A6J88_01010

10. D-erythro-1-(Imidazol-4-yl)glycerol 3-phosphate hydro-lyase, EC 4.2.1.19
   D-erythro-imidazol-glycerol-phosphate -> imidazole acetol-phosphate + H2O  (cytosol)
   Genes: nsi:A6J88_01005